A KEGG organism pathway
Organism: Pantoea sp. X85 (Prokaryotes > Bacteria > Enterobacteria > Pantoea)
Derived from the reference map by orthology, which does not show that the pathway is active here.
Only part of this genome's gene assignments is listed here.

[Reaction sequence 1]
Step 1: alpha-D-Glucose => alpha-D-Glucose 6-phosphate. ATP + alpha-D-Glucose <=> ADP + alpha-D-Glucose 6-phosphate (R01786, EC 2.7.1.2). Catalysed by glucokinase: glk (P6287_13815).
Step 2: alpha-D-Glucose 6-phosphate <=> D-Fructose 6-phosphate (R13199, EC 5.3.1.9). Catalysed by glucose-6-phosphate isomerase: pgi (P6287_01310).
Step 3: D-Fructose 6-phosphate => D-Fructose 1,6-bisphosphate. ATP + D-Fructose 6-phosphate <=> ADP + D-Fructose 1,6-bisphosphate (R00756, EC 2.7.1.11). Catalysed by 6-phosphofructokinase 1: pfkA (P6287_18895).
Step 4: D-Fructose 1,6-bisphosphate <=> Glycerone phosphate + D-Glyceraldehyde 3-phosphate (R01068, EC 4.1.2.13). Catalysed by fructose-bisphosphate aldolase, class II: P6287_09075; fructose-bisphosphate aldolase, class I: fbaB (P6287_12560).
Step 5: Glycerone phosphate <=> D-Glyceraldehyde 3-phosphate. D-Glyceraldehyde 3-phosphate <=> Glycerone phosphate (R01015, EC 5.3.1.1). Catalysed by triosephosphate isomerase (TIM): tpiA (P6287_18820).
Step 6: D-Glyceraldehyde 3-phosphate <=> 3-Phospho-D-glyceroyl phosphate. D-Glyceraldehyde 3-phosphate + Orthophosphate + NAD+ <=> 3-Phospho-D-glyceroyl phosphate + NADH + H+ (R01061, EC 1.2.1.12). Catalysed by glyceraldehyde 3-phosphate dehydrogenase (phosphorylating): gapA (P6287_10545), gap (P6287_11330).
Step 7: 3-Phospho-D-glyceroyl phosphate <=> 3-Phospho-D-glycerate. ATP + 3-Phospho-D-glycerate <=> ADP + 3-Phospho-D-glyceroyl phosphate (R01512, EC 2.7.2.3). Catalysed by phosphoglycerate kinase: pgk (P6287_15780).
Step 8: 3-Phospho-D-glycerate <=> 2-Phospho-D-glycerate. 2-Phospho-D-glycerate <=> 3-Phospho-D-glycerate (R01518, EC 5.4.2.11). Catalysed by 2,3-bisphosphoglycerate-dependent phosphoglycerate mutase: gpmA (P6287_06015); 2,3-bisphosphoglycerate-dependent phosphoglycerate mutase: gpmB (P6287_03245).
Step 9: 2-Phospho-D-glycerate <=> Phosphoenolpyruvate. 2-Phospho-D-glycerate <=> Phosphoenolpyruvate + H2O (R00658, EC 4.2.1.11). Catalysed by enolase 1/2/3: eno (P6287_15255).
Step 10: Phosphoenolpyruvate => Pyruvate. ATP + Pyruvate <=> ADP + Phosphoenolpyruvate (R00200, EC 2.7.1.40). Catalysed by pyruvate kinase: pykF (P6287_08580), pyk (P6287_10885).

[Reaction sequence 2]
Step 1: Oxaloacetate => Phosphoenolpyruvate. ATP + Oxaloacetate <=> ADP + Phosphoenolpyruvate + CO2 (R00341, EC 4.1.1.49). Catalysed by phosphoenolpyruvate carboxykinase (ATP): pckA (P6287_17935).
Step 2: Phosphoenolpyruvate <=> 2-Phospho-D-glycerate. Reaction R00658 (eno), as in step 9 of reaction sequence 1.
Step 3: 2-Phospho-D-glycerate <=> 3-Phospho-D-glycerate. Reaction R01518 (gpmA, gpmB), as in step 8 of reaction sequence 1.
Step 4: 3-Phospho-D-glycerate <=> 3-Phospho-D-glyceroyl phosphate. Reaction R01512 (pgk), as in step 7 of reaction sequence 1.
Step 5: 3-Phospho-D-glyceroyl phosphate <=> D-Glyceraldehyde 3-phosphate. Reaction R01061 (gapA, gap), as in step 6 of reaction sequence 1.
Step 6: D-Glyceraldehyde 3-phosphate <=> Glycerone phosphate. Reaction R01015 (tpiA), as in step 5 of reaction sequence 1.
Step 7: Glycerone phosphate + D-Glyceraldehyde 3-phosphate <=> D-Fructose 1,6-bisphosphate. Reaction R01068 (P6287_09075, fbaB), as in step 4 of reaction sequence 1.
Step 8: D-Fructose 1,6-bisphosphate => D-Fructose 6-phosphate. D-Fructose 1,6-bisphosphate + H2O <=> D-Fructose 6-phosphate + Orthophosphate (R00762, EC 3.1.3.11). Catalysed by fructose-1,6-bisphosphatase II: glpX (P6287_18800); fructose-1,6-bisphosphatase I: fbp (P6287_16975).

[Reaction sequence 3]
Step 1: Pyruvate + Thiamin diphosphate => 2-(alpha-Hydroxyethyl)thiamine diphosphate. Pyruvate + Thiamin diphosphate <=> 2-(alpha-Hydroxyethyl)thiamine diphosphate + CO2 (R00014, EC 1.2.4.1). Catalysed by pyruvate dehydrogenase E1 component: aceE (P6287_03670).
Step 2: 2-(alpha-Hydroxyethyl)thiamine diphosphate + Enzyme N6-(lipoyl)lysine <=> [Dihydrolipoyllysine-residue acetyltransferase] S-acetyldihydrolipoyllysine + Thiamin diphosphate (R03270, EC 1.2.4.1). Catalysed by pyruvate dehydrogenase E1 component: aceE.
Step 3: [Dihydrolipoyllysine-residue acetyltransferase] S-acetyldihydrolipoyllysine <=> Acetyl-CoA + Enzyme N6-(dihydrolipoyl)lysine. Acetyl-CoA + Enzyme N6-(dihydrolipoyl)lysine <=> CoA + [Dihydrolipoyllysine-residue acetyltransferase] S-acetyldihydrolipoyllysine (R02569, EC 2.3.1.12). Catalysed by pyruvate dehydrogenase E2 component (dihydrolipoyllysine-residue acetyltransferase): aceF (P6287_03675).
* Alternative to steps 1-3: Pyruvate => Acetyl-CoA. Pyruvate + CoA + NAD+ <=> Acetyl-CoA + CO2 + NADH + H+ (R00209, EC 1.2.1.104). Catalysed by pyruvate dehydrogenase E1 component: aceE; dihydrolipoyl dehydrogenase: lpdA (P6287_03680); pyruvate dehydrogenase E2 component (dihydrolipoyllysine-residue acetyltransferase): aceF.
Step 4: Enzyme N6-(dihydrolipoyl)lysine <=> Enzyme N6-(lipoyl)lysine. Enzyme N6-(dihydrolipoyl)lysine + NAD+ <=> Enzyme N6-(lipoyl)lysine + NADH + H+ (R07618, EC 1.8.1.4). Catalysed by dihydrolipoyl dehydrogenase: lpdA.

[Further reactions]
* alpha-D-Glucose <=> beta-D-Glucose (R01602, EC 5.1.3.3). Catalysed by aldose 1-epimerase: galM (P6287_06020).
* beta-D-Glucose => beta-D-Glucose 6-phosphate. ATP + beta-D-Glucose <=> ADP + beta-D-Glucose 6-phosphate (R01600, EC 2.7.1.2). Catalysed by glucokinase: glk.
* alpha-D-Glucose 6-phosphate <=> beta-D-Glucose 6-phosphate (R02739, EC 5.3.1.9). Catalysed by glucose-6-phosphate isomerase: pgi.
* alpha-D-Glucose 6-phosphate <=> beta-D-Fructose 6-phosphate (R02740, EC 5.3.1.9). Catalysed by glucose-6-phosphate isomerase: pgi.
* Acetate => Acetyl-CoA. ATP + Acetate + CoA <=> AMP + Diphosphate + Acetyl-CoA (R00235, EC 6.2.1.1). Catalysed by acetyl-CoA synthetase: acs (P6287_01770).
* Acetaldehyde <=> Acetate. Acetaldehyde + NADP+ + H2O <=> Acetate + NADPH + H+ (R00711, EC 1.2.1.-). Catalysed by aldehyde dehydrogenase: P6287_04880.
* Ethanol <=> Acetaldehyde. Ethanol + NAD+ <=> Acetaldehyde + NADH + H+ (R00754, EC 1.1.1.1). Catalysed by acetaldehyde dehydrogenase / alcohol dehydrogenase: adhE (P6287_10435); alcohol dehydrogenase, propanol-preferring: adhP (P6287_04885).
* D-Glucose 1-phosphate => alpha-D-Glucose. D-Glucose 1-phosphate + H2O <=> alpha-D-Glucose + Orthophosphate (R00947, EC 3.1.3.10). Catalysed by glucose-1-phosphatase: agp (P6287_07125); glucose-1-phosphatase: yihX (P6287_19415).
* D-Glucose 1-phosphate <=> alpha-D-Glucose 6-phosphate (R00959, EC 5.4.2.2). Catalysed by phosphoglucomutase: pgm (P6287_05790).
* D-Glucose => alpha-D-Glucose 6-phosphate. Protein N(pi)-phospho-L-histidine + D-Glucose <=> Protein histidine + alpha-D-Glucose 6-phosphate (R02738, EC 2.7.1.199). Catalysed by sugar PTS system EIIA component: crr (P6287_13955); glucose PTS system EIICB or EIICBA component: ptsG (P6287_07660).
* Salicin => Salicin 6-phosphate. Protein N(pi)-phospho-L-histidine + Salicin <=> Protein histidine + Salicin 6-phosphate (R04394, EC 2.7.1.-). Catalysed by beta-glucoside (arbutin/salicin/cellobiose) PTS system EIICB component: ascF (P6287_21895); sugar PTS system EIIA component: crr.
* Salicin 6-phosphate => beta-D-Glucose 6-phosphate. Salicin 6-phosphate + H2O <=> Salicyl alcohol + beta-D-Glucose 6-phosphate (R05134, EC 3.2.1.86). Catalysed by 6-phospho-beta-glucosidase: P6287_22495.
* Arbutin => Arbutin 6-phosphate. Protein N(pi)-phospho-L-histidine + Arbutin <=> Protein histidine + Arbutin 6-phosphate (R05132, EC 2.7.1.-). Catalysed by beta-glucoside (arbutin/salicin/cellobiose) PTS system EIICB component: ascF; sugar PTS system EIIA component: crr.
* Arbutin 6-phosphate => beta-D-Glucose 6-phosphate. Arbutin 6-phosphate + H2O <=> Hydroquinone + beta-D-Glucose 6-phosphate (R05133, EC 3.2.1.86). Catalysed by 6-phospho-beta-glucosidase: P6287_22495.

The pathway described above: Glycolysis / Gluconeogenesis - Pantoea sp. X85
KEGG pathway pane00010
Class: Metabolism > Carbohydrate metabolism

[Modules complete in this genome]
* Glycolysis, core module involving three-carbon compounds (M00002)
* Gluconeogenesis, oxaloacetate => fructose-6P (M00003)
* Glycolysis (Embden-Meyerhof pathway), glucose => pyruvate (M00001)
* Pyruvate oxidation, pyruvate => acetyl-CoA (M00307)
